Pyruvate metabolism in an organism or community that the file does not name
Subsystem of B_bin.2 (SizheQiu/OralMicroIX), a genome-scale metabolic model of an organism or community that the file does not name. It holds 8 reactions and 11 genes.
The model file names no subsystems; reactions are grouped by the subsystem or pathway that their identifiers have in BiGG, VMH, KEGG or MetaCyc, so a group may be only a fragment of its pathway.

1. Acetate kinase (ACKr), EC 2.7.2.1, 2.7.2.15
   Acetate + ATP <-> Acetyl phosphate + ADP  (cytosol)
   Genes: k141_2612105_length_20259_cov_10_0000_18
   Rhea 11352, 11353; KEGG R00315; MetaNetX MNXR95269

2. Alcohol dehydrogenase (L-lactaldehyde) (ALCD22_L), EC 1.1.1.21, 1.1.1.6, 1.1.1.78
   L-Lactaldehyde + Nicotinamide adenine dinucleotide <-> H+ + Methylglyoxal + Nicotinamide adenine dinucleotide - reduced  (cytosol)
   KEGG R02531, R10715; MetaNetX MNXR95715

3. PANO
   H2O + Methylglyoxal + Nicotinamide adenine dinucleotide -> 2 H+ + Nicotinamide adenine dinucleotide - reduced + Pyruvate  (cytosol)
   Genes: k141_2898333_length_13424_cov_8_6977_10

4. D-lactate dehydrogenase (LDH_D), EC 1.1.1.28
   D-Lactate + Nicotinamide adenine dinucleotide <-> H+ + Nicotinamide adenine dinucleotide - reduced + Pyruvate  (cytosol)
   Genes: k141_73887_length_7041_cov_10_0000_1 or k141_757516_length_14569_cov_8_0000_13
   Rhea 16369, 16370; KEGG R00704; MetaNetX MNXR101037

5. Pyruvate flavodoxin oxidoreductase (PFOR), EC 1.2.7.-, 1.2.7.1
   Coenzyme A + Flavodoxin (oxidized) - obsolete + H+ + Pyruvate -> Acetyl-CoA + CO2 + Flavodoxin (reduced) - obsolete  (cytosol)
   KEGG R10866; MetaNetX MNXR102515

6. Acetaldehyde dehydrogenase (acetylating) (ACALD), EC 1.2.1.10
   Acetaldehyde + Coenzyme A + Nicotinamide adenine dinucleotide <-> Acetyl-CoA + H+ + Nicotinamide adenine dinucleotide - reduced  (cytosol)
   Genes: k141_3706240_length_15513_cov_9_0000_15
   Rhea 23288, 23289; KEGG R00228; MetaNetX MNXR95210

7. Alcohol dehydrogenase (ethanol) (ALCD2x), EC 1.1.1.1, 1.1.1.71
   Ethanol + Nicotinamide adenine dinucleotide <-> Acetaldehyde + H+ + Nicotinamide adenine dinucleotide - reduced  (cytosol)
   Genes: k141_3706240_length_15513_cov_9_0000_15
   Rhea 25290, 25291; KEGG R00754; MetaNetX MNXR95725

8. Sodium transport out via ABC system (NAabcO), EC 3.6.3.15, 3.6.3.7
   ATP [cytosol] + H2O [cytosol] + Sodium [cytosol] -> ADP [cytosol] + H+ [cytosol] + Sodium [extracellular space] + Phosphate [cytosol]
   Genes: k141_196806_length_13886_cov_10_6976_7 or (k141_3335102_length_12818_cov_9_3748_12 and k141_3335102_length_12818_cov_9_3748_9 and k141_589402_length_6397_cov_8_6234_3 and k141_589402_length_6397_cov_8_6234_4 and k141_589402_length_6397_cov_8_6234_5)
   Rhea 14633, 14634; MetaNetX MNXR101802